AGORA2 Staphylococcus aureus M0396: Glyoxylate and dicarboxylate metabolism
Organism: Staphylococcus aureus M0396
7 reactions and 9 genes.

1. Formate Dehydrogenase, EC 1.2.1.2
   Formate + NAD+ => CO2 + NADH  (cytosol)
   Genes: UI7_RS15710 or UI7_RS05605 or UI7_RS15570

2. Glycoaldehyde:CO2 ligase, EC 4.1.1.40
   CO2 + glycolaldehyde => H+ + 3-hydroxypyruvate  (cytosol)

3. glu-L[c]:ferredoxin oxidoreductase (transaminating), EC 1.4.7.1
   Oxidized ferredoxin + 2 L-glutamate <=> 2-Oxoglutarate + Reduced ferredoxin + L-glutamine  (cytosol)
   Genes: 1158529.3.2498_5.peg

4. Glyoxylate Oxidase
   glyoxylate + H2O + NAD+ => 2 H+ + NADH + oxalate(2-)  (cytosol)
   Genes: UI7_RS14195 or UI7_RS14805

5. Glycolate dehydrogenase (NAD), EC 1.1.1.26
   glyoxylate + H+ + NADH => glycolate + NAD+  (cytosol)
   Genes: (UI7_RS08875 or UI7_RS15685) and (UI7_RS15685 or UI7_RS08875)

6. Glycolate Dehydrogenase (NADP), EC 1.1.1.79
   glyoxylate + H+ + NADPH => glycolate + NADP+  (cytosol)
   Genes: (UI7_RS08875 or UI7_RS15685) and (UI7_RS08875 or UI7_RS15685)

7. Phosphoglycolate Phosphatase, EC 3.1.3.18
   2-phosphonatoglycolate(3-) + H2O => glycolate + phosphate  (cytosol)
   Genes: UI7_RS15765